One subsystem of The Consensus Genome-Scale Metabolic Model of Yeast (hongzhonglu/digital_cell_course), a genome-scale metabolic model of Saccharomyces cerevisiae S288C: 13 reactions and 2 genes.

1. UDPgalactose transport
   UDP-D-galactose [cytoplasm] → UDP-D-galactose [Golgi]
   Genes: HUT1
   Evidence: PMID 11284009

2. GDP transport
   GDP [Golgi] ⇌ GDP [cytoplasm]

3. H+ diffusion
   H+ [cytoplasm] ⇌ H+ [Golgi]

4. water diffusion
   H2O [cytoplasm] ⇌ H2O [Golgi]

5. ceramide transport
   ceramide backbone [Golgi] → ceramide backbone [cytoplasm]
   Note: pseudo-reaction part of the SLIMEr formalism (PR #112); units in mg/gDWh

6. inositol phosphomannosylinositol phosphoceramide transport
   inositol phosphomannosylinositol phosphoceramide backbone [Golgi] → inositol phosphomannosylinositol phosphoceramide backbone [cytoplasm]
   Note: pseudo-reaction part of the SLIMEr formalism (PR #112); units in mg/gDWh

7. inositol-P-ceramide transport
   inositol-P-ceramide backbone [Golgi] → inositol-P-ceramide backbone [cytoplasm]
   Note: pseudo-reaction part of the SLIMEr formalism (PR #112); units in mg/gDWh

8. mannosylinositol phosphorylceramide transport
   mannosylinositol phosphorylceramide backbone [Golgi] → mannosylinositol phosphorylceramide backbone [cytoplasm]
   Note: pseudo-reaction part of the SLIMEr formalism (PR #112); units in mg/gDWh

9. Calcium-transporting ATPase 2 (EC 3.6.3.8) (Golgi Ca(2+)-ATPase)
   H2O [Golgi] + Ca(2+) [cytoplasm] + ATP [Golgi] → H+ [Golgi] + phosphate [Golgi] + Ca(2+) [Golgi] + ADP [Golgi]
   Genes: PMR1
   Note: added after new annotation (PR #142)

10. phosphate transport
   phosphate [cytoplasm] ⇌ phosphate [Golgi]
   Note: added after Gapfilling (PR #185); rhea:32823; unknown transporter

11. UDP transport
   UDP [cytoplasm] ⇌ UDP [Golgi]
   Note: added after Gapfilling (PR #185); unknown transporter

12. UMP transport
   UMP [cytoplasm] ⇌ UMP [Golgi]
   Note: added after Gapfilling (PR #185); rhea:27926; unknown transporter

13. UDP-N-acetyl-alpha-D-glucosamine transport
   UDP-N-acetyl-alpha-D-glucosamine [cytoplasm] ⇌ UDP-N-acetyl-alpha-D-glucosamine [Golgi]
   Note: added after Gapfilling (PR #185); seed:rxn09342; unknown transporter

Subsystem: Transport [c, g]